Cell Wall/Membrane/Envelope Metabolism in an organism or community that the file does not name
Subsystem of SRR9274835.asm1 (Gibbons-Lab/2021_microbiome_course_data), a genome-scale metabolic model of an organism or community that the file does not name. It holds 3 reactions and 2 genes.
The model file names no subsystems; reactions are grouped by the subsystem or pathway that their identifiers have in BiGG, VMH, KEGG or MetaCyc, so a group may be only a fragment of its pathway.

- N-Acetyl-D-glucosamine 1-phosphate + UTP + H+ -> Diphosphate + UDP-N-acetyl-D-glucosamine in the cytosol. UDP-N-acetylglucosamine diphosphorylase, encoded by k141_341_99.
- Phosphoenolpyruvate + UDP-N-acetyl-D-glucosamine -> Phosphate + UDP-N-acetyl-3-O-(1-carboxyvinyl)-D-glucosamine in the cytosol. UDP-N-acetylglucosamine 1-carboxyvinyltransferase, encoded by k141_111_31.
- Undecaprenyl-diphospho-N-acetylmuramoyl-L-alanyl-gamma-D-glutamyl-L-lysyl-D-alanyl-D-alanine + UDP-N-acetyl-D-glucosamine <-> Undecaprenyl-diphospho-N-acetylmuramoyl-(N-acetylglucosamine)-L-alanyl-gamma-D-glutamyl-L-lysyl-D-alanyl-D-alanine + UDP + H+ in the cytosol. UDP-N-acetylglucosamine-N-acetylmuramyl-(pentapeptide)pyrophosphoryl-undecaprenol N-acetylglucosamine transferase, no gene assigned.